Betalain biosynthesis in Frankia alni (strain ACN14a)
Subsystem of Path2Models BMID000000141887, a genome-scale metabolic model of Frankia alni (strain ACN14a). It holds 3 reactions and 2 genes.
The model assigns no subsystems; reactions are grouped by the KEGG pathway of their KEGG reaction, so a group may be only a fragment of its pathway. Arrows are two-way because the pipeline did not curate directions.

1. 1,2-Benzenediol:oxygen oxidoreductase, EC 1.10.3.1, 1.14.18.1
   dioxygen + 2 L-tyrosine zwitterion <=> 2 L-dopa zwitterion  (intracellular)
   Genes: FRAAL0531 or MetaCyc_GJ82_525_MONOMER

2. L-Tyrosine,L-dopa:oxygen oxidoreductase, EC 1.10.3.1, 1.14.18.1
   L-dopa zwitterion + dioxygen + L-tyrosine zwitterion <=> L-dopaquinone zwitterion + H2O + L-dopa zwitterion  (intracellular)
   Genes: FRAAL0531

3. R02962
   H(+) + leucodopachrome <=> L-dopaquinone zwitterion  (intracellular)

Genes: FRAAL0531, MetaCyc_GJ82_525_MONOMER